Cardiolipin Biosynthesis CL(22:5(4Z,7Z,10Z,13Z,16Z)/22:5(4Z,7Z,10Z,13Z,16Z)/22:5(7Z,10Z,13Z,16Z,19Z)/22:6(4Z,7Z,10Z,13Z,16Z,19Z)) (SMP0072404, PW073420)

Organism: Mus musculus
Category: Metabolic

Description
Cardiolipin (CL) is an important component of the inner mitochondrial membrane where it constitutes about 20% of the total lipid composition. It is essential for the optimal function of numerous enzymes that are involved in mitochondrial energy metabolism (Wikipedia). Cardiolipin biosynthesis occurs mainly in the mitochondria, but there also exists an alternative synthesis route for CDP-diacylglycerol that takes place in the endoplasmic reticulum. This second route may supplement this pathway. All membrane-localized enzymes are coloured dark green in the image. First, dihydroxyacetone phosphate (or glycerone phosphate) from glycolysis is used by the cytosolic enzyme glycerol-3-phosphate dehydrogenase [NAD(+)] to synthesize sn-glycerol 3-phosphate. Second, the mitochondrial outer membrane enzyme glycerol-3-phosphate acyltransferase esterifies an acyl-group to the sn-1 position of sn-glycerol 3-phosphate to form 1-acyl-sn-glycerol 3-phosphate (lysophosphatidic acid or LPA). Third, the enzyme 1-acyl-sn-glycerol-3-phosphate acyltransferase converts LPA into phosphatidic acid (PA or 1,2-diacyl-sn-glycerol 3-phosphate) by esterifying an acyl-group to the sn-2 position of the glycerol backbone. PA is then transferred to the inner mitochondrial membrane to continue cardiolipin synthesis. Fourth, magnesium-dependent phosphatidate cytidylyltransferase catalyzes the conversion of PA into CDP-diacylglycerol. Fifth, CDP-diacylglycerol--glycerol-3-phosphate 3-phosphatidyltransferase synthesizes phosphatidylglycerophosphate (PGP). Sixth, phosphatidylglycerophosphatase and protein-tyrosine phosphatase dephosphorylates PGP to form phosphatidylglycerol (PG). Last, cardiolipin synthase catalyzes the synthesis of cardiolipin by transferring a phosphatidyl group from a second CDP-diacylglycerol to PG. It requires a divalent metal cation cofactor.

Reactions
1. NADH + Dihydroxyacetone phosphate + Hydrogen Ion => NAD + Glycerol 3-phosphate; catalyst: Glycerol-3-phosphate dehydrogenase [NAD(+)], cytoplasmic (Gpd1)
2. Osbondoyl-CoA + Glycerol 3-phosphate => Coenzyme A + LPA(22:5(4Z,7Z,10Z,13Z,16Z)/0:0); catalyst: Glycerol-3-phosphate acyltransferase 1, mitochondrial (Gpam)
3. Osbondoyl-CoA + LPA(22:5(4Z,7Z,10Z,13Z,16Z)/0:0) => Coenzyme A + PA(22:5(4Z,7Z,10Z,13Z,16Z)/22:5(4Z,7Z,10Z,13Z,16Z)); catalyst: 1-acyl-sn-glycerol-3-phosphate acyltransferase epsilon (Agpat5)
4. Transport: PA(22:5(4Z,7Z,10Z,13Z,16Z)/22:5(4Z,7Z,10Z,13Z,16Z)) [Mitochondrial Outer Membrane] => PA(22:5(4Z,7Z,10Z,13Z,16Z)/22:5(4Z,7Z,10Z,13Z,16Z)) [Mitochondrial Inner Membrane]
5. Cytidine triphosphate + PA(22:5(4Z,7Z,10Z,13Z,16Z)/22:5(4Z,7Z,10Z,13Z,16Z)) => CDP-DG(22:5(4Z,7Z,10Z,13Z,16Z)/22:5(4Z,7Z,10Z,13Z,16Z)) + Pyrophosphate; catalyst: Phosphatidate cytidylyltransferase 2 (Cds2); EC 2.7.7.41
6. CDP-DG(22:5(4Z,7Z,10Z,13Z,16Z)/22:5(4Z,7Z,10Z,13Z,16Z)) + Glycerol 3-phosphate => Cytidine monophosphate + PGP(22:5(4Z,7Z,10Z,13Z,16Z)/22:5(4Z,7Z,10Z,13Z,16Z)); catalyst: CDP-diacylglycerol--glycerol-3-phosphate 3-phosphatidyltransferase, mitochondrial (Pgs1); EC 2.7.8.5
7. Water + PGP(22:5(4Z,7Z,10Z,13Z,16Z)/22:5(4Z,7Z,10Z,13Z,16Z)) => Phosphate + PG(22:5(4Z,7Z,10Z,13Z,16Z)/22:5(4Z,7Z,10Z,13Z,16Z)); catalyst: Phosphatidylglycerophosphatase and protein-tyrosine phosphatase 1 (Ptpmt1)
8. CDP-DG(22:5(7Z,10Z,13Z,16Z,19Z)/22:6(4Z,7Z,10Z,13Z,16Z,19Z)) + PG(22:5(4Z,7Z,10Z,13Z,16Z)/22:5(4Z,7Z,10Z,13Z,16Z)) => Cytidine monophosphate + CL(22:5(4Z,7Z,10Z,13Z,16Z)/22:5(4Z,7Z,10Z,13Z,16Z)/22:5(7Z,10Z,13Z,16Z,19Z)/22:6(4Z,7Z,10Z,13Z,16Z,19Z)); catalyst: Cardiolipin synthase (CMP-forming) (Crls1)

Linked pathways
Glycolysis via Dihydroxyacetone phosphate

Proteins
Glycerol-3-phosphate acyltransferase 1, mitochondrial (Gpam, Q61586); Phosphatidylglycerophosphatase and protein-tyrosine phosphatase 1 (Ptpmt1, Q66GT5); CDP-diacylglycerol--glycerol-3-phosphate 3-phosphatidyltransferase, mitochondrial (Pgs1, Q8BHF7); Phosphatidate cytidylyltransferase 2 (Cds2, Q99L43); 1-acyl-sn-glycerol-3-phosphate acyltransferase epsilon (Agpat5, Q9D1E8); Cardiolipin synthase (CMP-forming) (Crls1, Q80ZM8); Glycerol-3-phosphate dehydrogenase [NAD(+)], cytoplasmic (Gpd1, P13707)

Metabolites
CDP-DG(22:5(4Z,7Z,10Z,13Z,16Z)/22:5(4Z,7Z,10Z,13Z,16Z)); CDP-DG(22:5(7Z,10Z,13Z,16Z,19Z)/22:6(4Z,7Z,10Z,13Z,16Z,19Z)); CL(22:5(4Z,7Z,10Z,13Z,16Z)/22:5(4Z,7Z,10Z,13Z,16Z)/22:5(7Z,10Z,13Z,16Z,19Z)/22:6(4Z,7Z,10Z,13Z,16Z,19Z)); Coenzyme A; Cytidine monophosphate; Cytidine triphosphate; Dihydroxyacetone phosphate; Glycerol 3-phosphate; Hydrogen Ion; LPA(22:5(4Z,7Z,10Z,13Z,16Z)/0:0); NAD; NADH; Osbondoyl-CoA; PA(22:5(4Z,7Z,10Z,13Z,16Z)/22:5(4Z,7Z,10Z,13Z,16Z)); PG(22:5(4Z,7Z,10Z,13Z,16Z)/22:5(4Z,7Z,10Z,13Z,16Z)); PGP(22:5(4Z,7Z,10Z,13Z,16Z)/22:5(4Z,7Z,10Z,13Z,16Z)); Phosphate; Pyrophosphate; Water